679190.3 (emmamglass/bacterialvaginosis_interactions): Glycolysis / Gluconeogenesis
Organism: Hoylesella buccalis ATCC 35310
24 reactions and 32 genes.
The model file names no subsystems; reactions are grouped by the subsystem or pathway that their identifiers have in BiGG, VMH, KEGG or MetaCyc, so a group may be only a fragment of its pathway.
Identifiers like poc:NCTC13071_00871 are KEGG genes, often of other species, which seem to stand in for this genome's matching genes.

1. Aldose 1-epimerase (rxn34185_c), EC 5.1.3.3
   D-Glucose <=> beta-D-Glucose  (cytosol)
   Genes: poc:NCTC13071_00871 or bxy:BXY_15640 or peo:AS203_09170

2. Glucokinase (rxn33404_c), EC 2.7.1.1, 2.7.1.2
   ATP + beta-D-Glucose <=> beta-D-Glucose 6-phosphate + ADP + H+  (cytosol)
   Genes: bcel:BcellWH2_01739 or pro:HMPREF0669_01079 or myl:C3E77_01360 or pbj:VN24_04370 or pru:PRU_0241

3. Glucose-6-Phosphate Isomerase (rxn34220_c), EC 5.1.3.15, 5.3.1.9
   D-glucose-6-phosphate <=> beta-D-Glucose 6-phosphate  (cytosol)
   Genes: poc:NCTC13071_00339

4. Glucose-6-Phosphate Isomerase (rxn33486_c), EC 5.3.1.9
   beta-D-Glucose 6-phosphate <=> D-fructose-6-phosphate  (cytosol)
   Genes: poc:NCTC13071_00339

5. 2-Phospho-D-glycerate 2,3-phosphomutase (rxn35234_c), EC 5.4.2.1, 5.4.2.11, 5.4.2.12
   3-Phosphoglycerate <=> 2-Phospho-D-glycerate  (cytosol)
   Genes: pdt:Prede_0342 or pje:CRM71_00875

6. 14-3-2-protein (rxn37953_c), EC 4.2.1.11
   2-Phospho-D-glycerate <=> H2O + Phosphoenolpyruvate  (cytosol)
   Genes: pdt:Prede_0704

7. ATP:oxaloacetate carboxy-lyase (transphosphorylating) (rxn35519_c), EC 4.1.1.49
   ATP + Oxaloacetate <=> ADP + CO2 + Phosphoenolpyruvate  (cytosol)
   Genes: poc:NCTC13071_00856

8. ATP:pyruvate 2-O-phosphotransferase (rxn35242_c), EC 2.7.1.40
   ADP + Phosphoenolpyruvate + H+ <=> ATP + Pyruvate  (cytosol)
   Genes: peo:AS203_08800

9. pyruvate synthase (rxn35453_c), EC 1.2.7.-, 1.2.7.1
   CoA + Pyruvate + 2 Oxidizedferredoxin <=> CO2 + Acetyl-CoA + H+ + 2 Reducedferredoxin  (cytosol)
   Genes: pje:CRM71_05365 or peo:AS203_04280 or peo:AS203_00305 or pfus:ADJ77_06720 or pfus:ADJ77_03665

10. DIHYDLIPACETRANS-RXN (rxn38077_c), EC 2.3.1.12
   Dihydrolipoamide + Acetyl-CoA <=> S-Acetyldihydrolipoamide + CoA  (cytosol)
   Genes: tlt:OCC_03352

11. Alpha-D-Glucose-1-Phosphate Phosphohydrolase (rxn15095_c), EC 3.1.3.10
   H2O + Glucose-1-phosphate => Phosphate + ALPHA-D-GLUCOSE  (cytosol)
   Genes: pro:HMPREF0669_00989

12. ATP:alpha-D-glucose 6-phosphotransferase (rxn38359_c), EC 2.7.1.1, 2.7.1.2
   ATP + ALPHA-D-GLUCOSE <=> 6-O-phosphonato-alpha-D-glucopyranose + ADP + H+  (cytosol)
   Genes: bcel:BcellWH2_01739 or pro:HMPREF0669_01079 or myl:C3E77_01360 or pbj:VN24_04370 or pru:PRU_0241

13. RXN-6182 (rxn38399_c), EC 5.3.1.9
   6-O-phosphonato-alpha-D-glucopyranose <=> 6-O-phosphonato-beta-D-fructofuranose  (cytosol)
   Genes: poc:NCTC13071_00339

14. D-fructose 1,6-diphosphatase (rxn30665_c), EC 3.1.3.11
   1,6-di-O-phosphonato-beta-D-fructofuranose + H2O <=> Phosphate + 6-O-phosphonato-beta-D-fructofuranose  (cytosol)
   Genes: poc:NCTC13071_01588

15. 6-phosphofructokinase (rxn38004_c), EC 2.7.1.11
   ATP + 6-O-phosphonato-beta-D-fructofuranose <=> ADP + H+ + 1,6-di-O-phosphonato-beta-D-fructofuranose  (cytosol)
   Genes: peo:AS203_05040

16. 1,6-Diphosphofructose aldolase (rxn38097_c), EC 4.1.2.13
   1,6-di-O-phosphonato-beta-D-fructofuranose <=> Glycerone-phosphate + Glyceraldehyde3-phosphate  (cytosol)
   Genes: peo:AS203_01630

17. Triosephosphate Isomerase (rxn33035_c), EC 5.3.1.1
   Glyceraldehyde3-phosphate <=> Glycerone-phosphate  (cytosol)
   Genes: pru:PRU_1860 or peo:AS203_08950

18. 3-phosphoglyceraldehyde dehydrogenase (rxn38113_c), EC 1.2.1.12, 1.2.1.59
   NAD + Phosphate + Glyceraldehyde3-phosphate <=> NADH + H+ + 1,3-Bisphospho-D-glycerate  (cytosol)
   Genes: pit:PIN17_A1294

19. 3-PGK (rxn38257_c), EC 2.7.2.3
   ATP + 3-Phosphoglycerate <=> 1,3-Bisphospho-D-glycerate + ADP  (cytosol)
   Genes: pfus:ADJ77_08105

20. Protein-N(pai)-phosphohistidine:sugar N(pai)-phosphotransferase (rxn15363_c), EC 2.7.1.69
   Protein N-pros-phosphohistidine + ALPHA-D-GLUCOSE <=> Protein histidine + 6-O-phosphonato-alpha-D-glucopyranose  (cytosol)
   Genes: rpy:Y013_08670

21. Protein-N(pai)-phosphohistidine:sugar N(pai)-phosphotransferase (rxn06678_c), EC 2.7.1.69
   Salicin + Protein N-pros-phosphohistidine <=> Salicin-6P + Protein histidine  (cytosol)
   Genes: rpy:Y013_08670

22. Protein-N(pai)-phosphohistidine:sugar N(pai)-phosphotransferase (rxn06860_c), EC 2.7.1.69
   Ursin + Protein N-pros-phosphohistidine <=> Arbutin-6P + Protein histidine  (cytosol)
   Genes: rpy:Y013_08670

23. Phosphoglucomutase (rxn33867_c), EC 5.4.2.2, 5.4.2.5
   Glucose-1-phosphate <=> D-glucose-6-phosphate  (cytosol)
   Genes: peo:AS203_07845 or salx:SALLE_v1c03860

24. Enzyme N6-(Dihydrolipoyl)Lysine:Nad+ Oxidoreductase; Dihydrolipoyl Dehydrogenase (rxn31329_c), EC 1.8.1.4
   Dihydrolipoamide-E + NAD <=> Enzyme N6-(lipoyl)lysine + NADH + H+  (cytosol)
   Genes: peo:AS203_07195